One subsystem of Brucella_melitensis_16M_SEED_model (yw595/SEED), a genome-scale metabolic model of Brucella melitensis: 6 reactions and 5 genes.

- ATP + Nicotinate ribonucleotide <=> PPi + Deamido-NAD in the cytosol. ATP:nicotinamide-nucleotide adenylyltransferase (EC 2.7.7.18), encoded by peg.209.
- ATP + NH3 + Deamido-NAD => NAD + PPi + AMP in the cytosol. Deamino-NAD+:ammonia ligase (AMP-forming) (EC 6.3.1.5, 6.3.5.1), encoded by peg.968.
- H2O + ATP + L-Glutamine + Deamido-NAD => NAD + PPi + AMP + L-Glutamate in the cytosol. Deamido-NAD+:L-glutamine amido-ligase (AMP-forming) (EC 6.3.5.1), encoded by peg.968.
- H2O + Nicotinamide => NH3 + Niacin in the cytosol. Nicotinamide amidohydrolase (EC 3.5.1.19, 3.5.1.4), encoded by peg.545.
- PPi + Nicotinate ribonucleotide <=> H+ + PRPP + Niacin in the cytosol. Nicotinate D-ribonucleotide:pyrophosphate phosphoribosyltransferase (EC 2.4.2.11), encoded by peg.1835.
- ATP + NAD <=> NADP + ADP in the cytosol. ATP:NAD+ 2'-phosphotransferase (EC 2.7.1.23), encoded by peg.1035.

Subsystem: NAD and NADP cofactor biosynthesis global